lane122s000541_shovill (franciscozorrilla/soil_auxo): Alternate Carbon and Nitrogen source, Amines and Polyamines Metabolism
Organism: an organism or community that the file does not name
7 reactions.
The model file names no subsystems; reactions are grouped by the subsystem or pathway that their identifiers have in BiGG, VMH, KEGG or MetaCyc, so a group may be only a fragment of its pathway.

1. CHOLINE-SULFATASE-RXN (CHOLSH), EC 3.1.6.6
   Choline sulfate + H2O → Choline + H+ + Sulfate  (cytosol)

2. Carnitine 3 dehydrogenase (CRNDH)
   L-Carnitine + NAD+ → 3 dehydrocarnitine + H+ + NADH  (cytosol)

3. 3 oxoacid CoA transferase  Succinyl CoA dehydrocarnitine (OCOAT4)
   3 dehydrocarnitine + Succinyl-CoA → 3 dehydrocarnitine coenzyme A + Succinate  (cytosol)

4. Glycine betaine CoA C acetyltransferase (GLYBACT1r)
   CoA + 3 dehydrocarnitine coenzyme A ⇌ Acetyl-CoA + Glycine betaine coenzyme A  (cytosol)

5. Glycine betaine CoA thioesterase (GLYBCOAT)
   Glycine betaine coenzyme A + H2O → CoA + Glycine betaine + H+  (cytosol)

6. Glycine betaine demethylase (GBDM)
   Glycine betaine + H2O + O2 → N,N-Dimethylglycine + Formaldehyde + Hydrogen peroxide  (cytosol)

7. Dimethylglycine dehydrogenase (DMGDH2)
   N,N-Dimethylglycine + H2O + NAD+ ⇌ Formaldehyde + H+ + NADH + Sarcosine  (cytosol)